Histidine metabolism in Oenococcus oeni (strain ATCC BAA-331 / PSU-1)
Subsystem of Path2Models BMID000000141022, a genome-scale metabolic model of Oenococcus oeni (strain ATCC BAA-331 / PSU-1). It holds 1 reaction and 1 gene.
The model assigns no subsystems; reactions are grouped by the KEGG pathway of their KEGG reaction, so a group may be only a fragment of its pathway. Arrows are two-way because the pipeline did not curate directions.

1. Imidazole acetaldehyde:NAD+ oxidoreductase (MNXR3098_i), EC 1.2.1.3
   2 H(+) + NADH(2-) + imidazole-4-acetate <=> imidazole-4-acetaldehyde + H2O + NAD(+)  (intracellular)
   Genes: MetaCyc_GHNL_1299_MONOMER
   KEGG R04065